A KEGG organism pathway
Organism: Zalophus californianus (California sea lion) (Eukaryotes > Animals > Mammals > Carnivora) (part 13 of 15)
Projected from a reference pathway through KEGG orthologs, so not all of it need apply to this organism.

Further reactions
- Arachidonate <=> 12(R)-HPETE. Arachidonate + Oxygen <=> 12(R)-HPETE (R07038, EC 1.13.11.-). Catalysed by arachidonate 12-lipoxygenase (R-type): ALOX12B (113907919).
- Arachidonate <=> 14,15-EET. Arachidonate + Oxygen + NADPH + H+ <=> 14,15-EET + NADP+ + H2O (R07048, EC 1.14.14.1). Catalysed by cytochrome P450 family 2 subfamily B: 113936245, 113936360; cytochrome P450 family 2 subfamily C: 113919561, 113923367, 113923499; cytochrome P450 family 2 subfamily J: 113926705.
- 14,15-EET <=> 14,15-DHET. 14,15-EET + H2O <=> 14,15-DHET (R07108, EC 3.3.2.10). Catalysed by soluble epoxide hydrolase / lipid-phosphate phosphatase: EPHX2.
- Arachidonate <=> 11,12-EET. Arachidonate + Oxygen + NADPH + H+ <=> 11,12-EET + NADP+ + H2O (R07050, EC 1.14.14.1). Catalysed by cytochrome P450 family 2 subfamily B: 113936245, 113936360; cytochrome P450 family 2 subfamily C: 113919561, 113923367, 113923499; cytochrome P450 family 2 subfamily J: 113926705; long-chain fatty acid omega-monooxygenase: 113926815, 113926818.
- 11,12-EET <=> 11,12-DHET. 11,12-EET + H2O <=> 11,12-DHET (R07109, EC 3.3.2.10). Catalysed by soluble epoxide hydrolase / lipid-phosphate phosphatase: EPHX2.
- Arachidonate <=> 8,9-EET. Arachidonate + Oxygen + NADPH + H+ <=> 8,9-EET + NADP+ + H2O (R07051, EC 1.14.14.1). Catalysed by cytochrome P450 family 2 subfamily B: 113936245, 113936360; cytochrome P450 family 2 subfamily C: 113919561, 113923367, 113923499; cytochrome P450 family 2 subfamily J: 113926705.
- 8,9-EET <=> 8,9-DHET. 8,9-EET + H2O <=> 8,9-DHET (R07110, EC 3.3.2.10). Catalysed by soluble epoxide hydrolase / lipid-phosphate phosphatase: EPHX2.
- Arachidonate <=> 5,6-EET. Arachidonate + Oxygen + NADPH + H+ <=> 5,6-EET + NADP+ + H2O (R07052, EC 1.14.14.1). Catalysed by cytochrome P450 family 2 subfamily B: 113936245, 113936360; cytochrome P450 family 2 subfamily C: 113919561, 113923367, 113923499; cytochrome P450 family 2 subfamily J: 113926705.
- 5,6-EET <=> 5,6-DHET. 5,6-EET + H2O <=> 5,6-DHET (R07111, EC 3.3.2.10). Catalysed by soluble epoxide hydrolase / lipid-phosphate phosphatase: EPHX2.
- Arachidonate <=> 8(S)-HPETE. Arachidonate + Oxygen <=> 8(S)-HPETE (R07053, EC 1.13.11.-). Catalysed by arachidonate 15-lipoxygenase (second type) / 8-lipoxygenase (S-type): ALOX15B (113907894).
- Prostaglandin H2 <=> Prostaglandin I2 (R02267, EC 5.3.99.4). Catalysed by prostacyclin synthase: PTGIS (113938092).
- Prostaglandin D2 <=> Prostaglandin H2. Prostaglandin H2 <=> Prostaglandin D2 (R02266, EC 5.3.99.2). Catalysed by prostaglandin-H2 D-isomerase: PTGDS (113934631); prostaglandin-H2 D-isomerase / glutathione transferase: HPGDS.
- Thromboxane A2 <=> Prostaglandin H2. Prostaglandin H2 <=> Thromboxane A2 (R02268, EC 5.3.99.5). Catalysed by thromboxane-A synthase: TBXAS1 (113911732).
- Nicotinamide-beta-riboside <=> Nicotinamide. Nicotinamide-beta-riboside + Orthophosphate <=> Nicotinamide + alpha-D-Ribose 1-phosphate (R02294, EC 2.4.2.1). Catalysed by purine-nucleoside phosphorylase: PNP, 113913740, 113934559.
- Nicotinamide-beta-riboside <=> Nicotinamide D-ribonucleotide. Nicotinamide D-ribonucleotide + H2O <=> Nicotinamide-beta-riboside + Orthophosphate (R02323, EC 3.1.3.5). Catalysed by 5'-nucleotidase: NT5C1A, 113920054, NT5C2, NT5C1B, NT5DC4, NT5C, NT5M; 5'-nucleotidase: NT5E.
- Nicotinamide D-ribonucleotide <=> NAD+. NAD+ + H2O <=> AMP + Nicotinamide D-ribonucleotide (R00103, EC 3.6.1.22, 3.6.1.9). Catalysed by ectonucleotide pyrophosphatase/phosphodiesterase family member 1/3: ENPP3, ENPP1; NAD+ diphosphatase: NUDT13, NUDT12.
- Nicotinamide D-ribonucleotide <=> NAD+. ATP + Nicotinamide D-ribonucleotide <=> Diphosphate + NAD+ (R00137, EC 2.7.7.1, 2.7.7.18). Catalysed by nicotinamide mononucleotide adenylyltransferase: NMNAT3, NMNAT1, NMNAT2.
- Nicotinamide D-ribonucleotide <=> Nicotinamide. Nicotinamide D-ribonucleotide + Diphosphate <=> Nicotinamide + 5-Phospho-alpha-D-ribose 1-diphosphate (R01271, EC 2.4.2.12). Catalysed by nicotinamide phosphoribosyltransferase: NAMPT (113912041), 113939659.
- Nicotinamide-beta-riboside <=> Nicotinamide D-ribonucleotide. ATP + Nicotinamide-beta-riboside <=> ADP + Nicotinamide D-ribonucleotide (R02324, EC 2.7.1.22). Catalysed by nicotinamide/nicotinate riboside kinase: NMRK1.
- Bilirubin <=> Bilirubin beta-diglucuronide. 2 UDP-glucuronate + Bilirubin <=> 2 UDP + Bilirubin beta-diglucuronide (R02389, EC 2.4.1.17). Catalysed by glucuronosyltransferase: 113919635, 113920854, UGT2B4, 113925968.
- Bilirubin <=> Biliverdin. Bilirubin + NAD+ <=> Biliverdin + NADH + H+ (R02391, EC 1.3.1.24). Catalysed by biliverdin reductase: BLVRA (113911751); biliverdin reductase / flavin reductase: BLVRB (113936395).
- Bilirubin <=> Biliverdin. Bilirubin + NADP+ <=> Biliverdin + NADPH + H+ (R02393, EC 1.3.1.24). Catalysed by biliverdin reductase: BLVRA; biliverdin reductase / flavin reductase: BLVRB.
- Cysteamine <=> Hypotaurine. Cysteamine + Oxygen <=> Hypotaurine (R02467, EC 1.13.11.19). Catalysed by cysteamine dioxygenase: ADO (113923752), 113927339.
- Deoxycytidine <=> Deoxyuridine. Deoxycytidine + H2O <=> Deoxyuridine + Ammonia (R02485, EC 3.5.4.5). Catalysed by cytidine deaminase: CDA.
- Deoxyuridine <=> dUMP. ATP + Deoxyuridine <=> ADP + dUMP (R02099, EC 2.7.1.21). Catalysed by thymidine kinase: TK2, TK1.
- Deoxyuridine <=> dUMP. dUMP + H2O <=> Deoxyuridine + Orthophosphate (R02102, EC 3.1.3.5, 3.1.3.89). Catalysed by 5'-nucleotidase: NT5C1A, 113920054, NT5C2, NT5C1B, NT5DC4, NT5C, NT5M; 5'-deoxynucleotidase: HDDC2; 5'-nucleotidase: NT5E.
- Deoxyuridine <=> Uracil. Deoxyuridine + Orthophosphate <=> Uracil + 2-Deoxy-D-ribose 1-phosphate (R02484, EC 2.4.2.3, 2.4.2.1). Catalysed by uridine phosphorylase: UPP1, UPP2; purine-nucleoside phosphorylase: PNP, 113913740, 113934559.
- (R)-Lactaldehyde <=> Methylglyoxal. (R)-Lactaldehyde + NAD+ <=> Methylglyoxal + NADH + H+ (R02527, EC 1.1.1.79). Catalysed by glyoxylate/hydroxypyruvate reductase: GRHPR.
- (R)-S-Lactoylglutathione <=> Methylglyoxal. (R)-S-Lactoylglutathione <=> Glutathione + Methylglyoxal (R02530, EC 4.4.1.5). Catalysed by lactoylglutathione lyase: GLO1 (113927715), 113929112.
- Prostaglandin F2alpha <=> Prostaglandin E2. Prostaglandin F2alpha + NADP+ <=> Prostaglandin E2 + NADPH + H+ (R02581, EC 1.1.1.184, 1.1.1.189). Catalysed by carbonyl reductase 1: 113918461; carbonyl reductase 2: 113939767; carbonyl reductase 3: 113918757.
- Prostaglandin E2 <=> Prostaglandin H2. Prostaglandin H2 <=> Prostaglandin E2 (R02265, EC 5.3.99.3). Catalysed by microsomal prostaglandin-E synthase 2: PTGES2 (113934880); microsomal prostaglandin-E synthase 1: PTGES (113935055); cytosolic prostaglandin-E synthase: PTGES3 (113921896).
- N-Trimethyl-2-aminoethylphosphonate <=> CMP-N-trimethyl-2-aminoethylphosphonate. CTP + N-Trimethyl-2-aminoethylphosphonate <=> Diphosphate + CMP-N-trimethyl-2-aminoethylphosphonate (R02590, EC 2.7.7.15). Catalysed by choline-phosphate cytidylyltransferase: PCYT1A, PCYT1B.
- CMP-N-trimethyl-2-aminoethylphosphonate <=> Diacylglyceryl-N-trimethyl-2-aminoethylphosphonate. CMP-N-trimethyl-2-aminoethylphosphonate + 1,2-Diacyl-sn-glycerol <=> CMP + Diacylglyceryl-N-trimethyl-2-aminoethylphosphonate (R04922, EC 2.7.8.2). Catalysed by diacylglycerol cholinephosphotransferase: CHPT1; choline/ethanolamine phosphotransferase: CEPT1.
- beta-D-Fructose 2,6-bisphosphate <=> beta-D-Fructose 6-phosphate. beta-D-Fructose 2,6-bisphosphate + H2O <=> beta-D-Fructose 6-phosphate + Orthophosphate (R02731, EC 3.1.3.46). Catalysed by 6-phosphofructo-2-kinase / fructose-2,6-biphosphatase 3: PFKFB3 (113922158); fructose-2,6-bisphosphatase: TIGAR (113921400).
- beta-D-Fructose 6-phosphate <=> alpha-D-Glucose 6-phosphate. alpha-D-Glucose 6-phosphate <=> beta-D-Fructose 6-phosphate (R02740, EC 5.3.1.9). Catalysed by glucose-6-phosphate isomerase: 113928437, GPI.
- 2-Deoxy-D-ribose 1-phosphate <=> 2-Deoxy-D-ribose 5-phosphate (R02749, EC 5.4.2.7). Catalysed by phosphoglucomutase / phosphopentomutase: PGM2.
- 2-Deoxy-D-ribose 5-phosphate <=> D-Glyceraldehyde 3-phosphate. 2-Deoxy-D-ribose 5-phosphate <=> D-Glyceraldehyde 3-phosphate + Acetaldehyde (R01066, EC 4.1.2.4). Catalysed by deoxyribose-phosphate aldolase: DERA (113923145).
- 2-Deoxy-D-ribose 5-phosphate <=> Deoxyribose. 2-Deoxy-D-ribose 5-phosphate + ADP <=> Deoxyribose + ATP (R02750, EC 2.7.1.15). Catalysed by ribokinase: RBKS.
- 3-Oxoacyl-[acyl-carrier protein] <=> (3R)-3-Hydroxyacyl-[acyl-carrier protein]. (3R)-3-Hydroxyacyl-[acyl-carrier protein] + NADP+ <=> 3-Oxoacyl-[acyl-carrier protein] + NADPH + H+ (R02767, EC 1.1.1.-). Catalysed by carbonyl reductase 4 / 3-oxoacyl-[acyl-carrier protein] reductase beta subunit: CBR4.
- (3R)-3-Hydroxyacyl-[acyl-carrier protein] <=> trans-2,3-Dehydroacyl-[acyl-carrier protein]. (3R)-3-Hydroxyacyl-[acyl-carrier protein] <=> trans-2,3-Dehydroacyl-[acyl-carrier protein] + H2O (R10208, EC 4.2.1.-). Catalysed by 3-hydroxyacyl-thioester dehydratase, animal type: HTD2.
- P1,P4-Bis(5'-xanthosyl) tetraphosphate <=> XTP. P1,P4-Bis(5'-xanthosyl) tetraphosphate + H2O <=> XTP + Xanthosine 5'-phosphate (R02805, EC 3.6.1.17). Catalysed by bis(5'-nucleosidyl)-tetraphosphatase: NUDT2.
- XTP <=> Xanthosine 5'-phosphate. XTP + H2O <=> Xanthosine 5'-phosphate + Diphosphate (R02720, EC 3.6.1.66). Catalysed by XTP/dITP diphosphohydrolase: ITPA.
- 21-Deoxycortisol <=> Cortisol. 21-Deoxycortisol + [Reduced NADPH---hemoprotein reductase] + Oxygen <=> Cortisol + [Oxidized NADPH---hemoprotein reductase] + H2O (R02838, EC 1.14.14.16). Catalysed by steroid 21-monooxygenase: 113926301.
- 5-Hydroxyindoleacetaldehyde <=> Serotonin. Serotonin + H2O + Oxygen <=> 5-Hydroxyindoleacetaldehyde + Ammonia + Hydrogen peroxide (R02908, EC 1.4.3.4). Catalysed by monoamine oxidase: 113930699, MAOB.
- Pantetheine <=> Pantetheine 4'-phosphate. ATP + Pantetheine <=> ADP + Pantetheine 4'-phosphate (R02971, EC 2.7.1.33). Catalysed by type II pantothenate kinase: PANK1, PANK3, PANK2.
- Pantetheine <=> Pantothenate. Pantetheine + H2O <=> Pantothenate + Cysteamine (R02973, EC 3.5.1.92). Catalysed by pantetheine hydrolase: 113927558, 113927853.
- Leukotriene B4 <=> Leukotriene A4. Leukotriene A4 + H2O <=> Leukotriene B4 (R03057, EC 3.3.2.6). Catalysed by leukotriene-A4 hydrolase: LTA4H (113921605).
- Leukotriene A4 <=> 5(S)-HPETE. 5(S)-HPETE <=> Leukotriene A4 + H2O (R03058, EC 1.13.11.34). Catalysed by arachidonate 5-lipoxygenase: ALOX5 (113923418).
- 5(S)-HPETE <=> Arachidonate. Arachidonate + Oxygen <=> 5(S)-HPETE (R01595, EC 1.13.11.34). Catalysed by arachidonate 5-lipoxygenase: ALOX5.
- 5(S)-HPETE <=> 5(S)-HETE. 2 Glutathione + 5(S)-HPETE <=> Glutathione disulfide + 5(S)-HETE + H2O (R07034, EC 1.11.1.12). Catalysed by phospholipid-hydroperoxide glutathione peroxidase: GPX4.
- Leukotriene C4 <=> Leukotriene A4. Leukotriene A4 + Glutathione <=> Leukotriene C4 (R03059, EC 4.4.1.20). Catalysed by leukotriene-C4 synthase: LTC4S (113929399).
- 3-Mercaptolactate <=> Mercaptopyruvate. 3-Mercaptolactate + NAD+ <=> Mercaptopyruvate + NADH + H+ (R03104, EC 1.1.1.27). Catalysed by L-lactate dehydrogenase: 113911447, 113911933, 113912746, LDHC, LDHAL6A, 113914583, 113915526, 113917155, 113920146, 113920457, 113922660, LDHB, 113924820, 113926696, 113929122, 113930284, 113932950, 113935360, 113935865, 113936454, 113937674, 118356035, 118356143, 118356248, 118356719, 118357194, 118357374.
- N-Formyl-L-aspartate <=> L-Aspartate. N-Formyl-L-aspartate + H2O <=> Formate + L-Aspartate (R00526, EC 3.5.1.15). Catalysed by aspartoacylase: ASPA.
- 4-Trimethylammoniobutanal <=> 4-Trimethylammoniobutanoate. 4-Trimethylammoniobutanal + NAD+ + H2O <=> 4-Trimethylammoniobutanoate + NADH + H+ (R03283, EC 1.2.1.3, 1.2.1.47). Catalysed by aldehyde dehydrogenase (NAD+): ALDH2, 113917624, 113922238, ALDH1B1, ALDH16A1, ALDH3A2, 118356251, 118356790, 118357261; aldehyde dehydrogenase family 9 member A1: ALDH9A1; aldehyde dehydrogenase family 7 member A1: ALDH7A1.
- 4-Trimethylammoniobutanoate <=> Carnitine. 4-Trimethylammoniobutanoate + 2-Oxoglutarate + Oxygen <=> Carnitine + Succinate + CO2 (R02397, EC 1.14.11.1). Catalysed by gamma-butyrobetaine dioxygenase: BBOX1 (113913925).
- D-myo-Inositol 1,3-bisphosphate <=> Inositol 1-phosphate. D-myo-Inositol 1,3-bisphosphate + H2O <=> Inositol 1-phosphate + Orthophosphate (R03330, EC 3.1.3.64). Catalysed by myotubularin: MTM1.
- Protein lysine <=> Procollagen 5-hydroxy-L-lysine. Protein lysine + 2-Oxoglutarate + Oxygen <=> Procollagen 5-hydroxy-L-lysine + Succinate + CO2 (R03376, EC 1.14.11.4). Catalysed by procollagen-lysine,2-oxoglutarate 5-dioxygenase 1: PLOD1 (113909380); procollagen-lysine,2-oxoglutarate 5-dioxygenase 2: PLOD2 (113918220); lysyl hydroxylase/galactosyltransferase/glucosyltransferase: PLOD3 (113933351).
- Procollagen 5-hydroxy-L-lysine <=> 5-(D-Galactosyloxy)-L-lysine-procollagen. UDP-alpha-D-galactose + Procollagen 5-hydroxy-L-lysine <=> UDP + 5-(D-Galactosyloxy)-L-lysine-procollagen (R03380, EC 2.4.1.50). Catalysed by collagen beta-1,O-galactosyltransferase: COLGALT1 (113917401), COLGALT2 (113933524); lysyl hydroxylase/galactosyltransferase/glucosyltransferase: PLOD3.
- L-Hydroxylysine <=> 5-Phosphooxy-L-lysine. GTP + L-Hydroxylysine <=> GDP + 5-Phosphooxy-L-lysine (R03378, EC 2.7.1.81). Catalysed by hydroxylysine kinase: HYKK (113910405).
- 5-Phosphooxy-L-lysine <=> L-2-Aminoadipate 6-semialdehyde. 5-Phosphooxy-L-lysine + H2O <=> L-2-Aminoadipate 6-semialdehyde + Ammonia + Orthophosphate (R10270, EC 4.2.3.134). Catalysed by 5-phosphonooxy-L-lysine phospho-lyase: PHYKPL (113928645).
- 1-(1-Alkenyl)-sn-glycero-3-phosphoethanolamine <=> sn-Glycero-3-phosphoethanolamine. 1-(1-Alkenyl)-sn-glycero-3-phosphoethanolamine + H2O <=> Aldehyde + sn-Glycero-3-phosphoethanolamine (R03415, EC 3.3.2.2). Catalysed by alkenylglycerophosphocholine hydrolase: TMEM86A (113915060), TMEM86B (113935875).
- N6,N6,N6-Trimethyl-L-lysine <=> (3S)-3-Hydroxy-N6,N6,N6-trimethyl-L-lysine. N6,N6,N6-Trimethyl-L-lysine + 2-Oxoglutarate + Oxygen <=> (3S)-3-Hydroxy-N6,N6,N6-trimethyl-L-lysine + Succinate + CO2 (R03451, EC 1.14.11.8). Catalysed by trimethyllysine dioxygenase: TMLHE (113931093).
- 1D-myo-Inositol 3,4,5,6-tetrakisphosphate <=> 1D-myo-Inositol 1,3,4,5,6-pentakisphosphate. ATP + 1D-myo-Inositol 3,4,5,6-tetrakisphosphate <=> ADP + 1D-myo-Inositol 1,3,4,5,6-pentakisphosphate (R03479, EC 2.7.1.134). Catalysed by inositol-1,3,4-trisphosphate 5/6-kinase / inositol-tetrakisphosphate 1-kinase: ITPK1.
- Phylloquinone <=> Vitamin K1 epoxide. Phylloquinone + Oxidized dithiothreitol + H2O <=> Vitamin K1 epoxide + Dithiothreitol (R03511, EC 1.17.4.4). Catalysed by vitamin-K-epoxide reductase (warfarin-sensitive): VKORC1 (113932409), VKORC1L1 (113933167).
- Vitamin K1 epoxide <=> Phylloquinol. Gla protein + Vitamin K1 epoxide + H2O <=> Gla protein precursor + Phylloquinol + CO2 + Oxygen (R05144, EC 4.1.1.90). Catalysed by vitamin K-dependent gamma-carboxylase: GGCX (113937957).
- 2-Hydroxyglutarate <=> 2-Oxoglutarate. 2-Hydroxyglutarate + FAD <=> 2-Oxoglutarate + FADH2 (R03534, EC 1.1.99.2). Catalysed by 2-hydroxyglutarate dehydrogenase: L2HGDH (113909058).
- Carbamate <=> Carbamoyl phosphate. ATP + Carbamate <=> ADP + Carbamoyl phosphate (R01395, EC 6.3.5.5). Catalysed by carbamoyl-phosphate synthase / aspartate carbamoyltransferase / dihydroorotase: CAD.
- L-Selenocysteine <=> L-Alanine + Hydrogen selenide. L-Selenocysteine + Reduced acceptor <=> Hydrogen selenide + L-Alanine + Acceptor (R03599, EC 4.4.1.16). Catalysed by selenocysteine lyase: SCLY (113920106).
- Hydrogen selenide <=> Selenophosphoric acid. ATP + Hydrogen selenide + H2O <=> AMP + Selenophosphoric acid + Orthophosphate (R03595, EC 2.7.9.3). Catalysed by selenide, water dikinase: SEPHS1 (113921443), SEPHS2 (113933411).
- Selenophosphoric acid <=> L-Selenocysteinyl-tRNA(Sec). O-Phosphoseryl-tRNA(Sec) + Selenophosphoric acid + H2O <=> L-Selenocysteinyl-tRNA(Sec) + 2 Orthophosphate (R08224, EC 2.9.1.2). Catalysed by O-phospho-L-seryl-tRNASec:L-selenocysteinyl-tRNA synthase: SEPSECS (113924979).
- (9Z,11E)-(13S)-13-Hydroperoxyoctadeca-9,11-dienoic acid <=> Linoleate. Linoleate + Oxygen <=> (9Z,11E)-(13S)-13-Hydroperoxyoctadeca-9,11-dienoic acid (R03626, EC 1.13.11.33). Catalysed by arachidonate 15-lipoxygenase: 113908304.
- Linoleate <=> Phosphatidylcholine. Phosphatidylcholine + H2O <=> 1-Acyl-sn-glycero-3-phosphocholine + Linoleate (R07064, EC 3.1.1.4). Catalysed by secretory phospholipase A2: PLA2G1B, PLA2G3, 113915369, PLA2G12B, PLA2G12A, PLA2G2C, 113933017, PLA2G2F, PLA2G2D, PLA2G5; phospholipase B1, membrane-associated: PLB1; cytosolic phospholipase A2: PLA2G4D, PLA2G4F, PLA2G4E, PLA2G4A; calcium-independent phospholipase A2: PLA2G6; HRAS-like suppressor 3: 113913759, PLAAT3.
- Glutaminyl-tRNA <=> L-Glutamine. ATP + L-Glutamine + tRNA(Gln) <=> AMP + Diphosphate + Glutaminyl-tRNA (R03652, EC 6.1.1.18). Catalysed by glutaminyl-tRNA synthetase: QARS1 (113917038).
- L-Dopachrome <=> 5,6-Dihydroxyindole-2-carboxylate (R03673, EC 5.3.3.12). Catalysed by dopachrome tautomerase: DCT (113920649).
- 5,6-Dihydroxyindole-2-carboxylate <=> 5,6-Indolequinone-2-carboxylic acid. 2 5,6-Dihydroxyindole-2-carboxylate + Oxygen <=> 2 5,6-Indolequinone-2-carboxylic acid + 2 H2O (R08965, EC 1.14.18.-). Catalysed by tyrosinase-related protein 1: TYRP1 (113934658).
- 5,6-Dihydroxyindole <=> Indole-5,6-quinone. 2 5,6-Dihydroxyindole + Oxygen <=> 2 Indole-5,6-quinone + 2 H2O (R04884, EC 1.14.18.1). Catalysed by tyrosinase: TYR.
- 2-Dehydro-3-deoxy-L-fuconate <=> L-Fuconate. L-Fuconate <=> 2-Dehydro-3-deoxy-L-fuconate + H2O (R03688, EC 4.2.1.68). Catalysed by L-fuconate dehydratase: ENOSF1 (113912636).
- Aminoacetone <=> Methylglyoxal. Aminoacetone + H2O + Oxygen <=> Methylglyoxal + Ammonia + Hydrogen peroxide (R02529, EC 1.4.3.21, 1.4.3.4). Catalysed by monoamine oxidase: 113930699, MAOB; primary-amine oxidase: 113939057, AOC3, AOC2.
- Linoleoyl-CoA <=> gamma-Linolenoyl-CoA. Linoleoyl-CoA + 2 Ferrocytochrome b5 + Oxygen + 2 H+ <=> gamma-Linolenoyl-CoA + 2 Ferricytochrome b5 + 2 H2O (R03814, EC 1.14.19.3). Catalysed by acyl-CoA 6-desaturase (Delta-6 desaturase): FADS2 (113914859).
- Phylloquinone <=> Phylloquinol. Phylloquinone + NADH + H+ <=> Phylloquinol + NAD+ (R03816, EC 1.6.5.2). Catalysed by NAD(P)H dehydrogenase (quinone): NQO1.
- Tryparedoxin <=> Tryparedoxin disulfide. 2'-Deoxyribonucleoside diphosphate + Tryparedoxin disulfide + H2O <=> Ribonucleoside diphosphate + Tryparedoxin (R08363, EC 1.17.4.1). Catalysed by ribonucleoside-diphosphate reductase subunit M1: RRM1; ribonucleoside-diphosphate reductase subunit M2: 113914894, RRM2B, RRM2, 113938410.
- Protein lysine <=> Protein N6-methyl-L-lysine. Protein lysine + S-Adenosyl-L-methionine <=> Protein N6-methyl-L-lysine + S-Adenosyl-L-homocysteine (R03875, EC 2.1.1.354, 2.1.1.355, 2.1.1.356, 2.1.1.357, 2.1.1.359, 2.1.1.360, 2.1.1.361, 2.1.1.364, 2.1.1.367, 2.1.1.370, 2.1.1.371, 2.1.1.60). Catalysed by [histone H3]-lysine9 N-methyltransferase (ecotropic virus integration site 1 protein): MECOM (113916913); [histone H3]-lysine4 N-trimethyltransferase ASH1L: ASH1L (113933287); [histone H3]-lysine4 N-trimethyltransferase MLL1: KMT2A (113915195); [histone H3]-lysine4 N-trimethyltransferase MLL2: KMT2D (113921953); [histone H3]-lysine4 N-trimethyltransferase MLL3: KMT2C (113911401); [histone H3]-lysine4 N-trimethyltransferase MLL5: KMT2E (113911901); [histone H3]-lysine9 N-trimethyltransferase SUV39H: SUV39H2 (113921911), 113925008, SUV39H1 (113930896); [histone H3]-lysine9 N-trimethyltransferase EHMT: EHMT2 (113927718), EHMT1 (113934575); [histone H3]-lysine4 N-trimethyltransferase SETD1: SETD1B (113912965), SETD1A (113933089); [histone H3]-lysine36 N-trimethyltransferase: SETD2 (113916609); [histone H3]-lysine36 N-dimethyltransferase NSD2: NSD2 (113924426); [histone H3]-lysine4 N-dimethyltransferase / [histone H3]-lysine27 N-dimethyltransferase: NSD3 (113925754); [histone H3]-lysine4/36 N-trimethyltransferase SMYD: SMYD2 (113933104), SMYD3 (113933267), SMYD1 (113936978); [histone H3]-lysine79 N-trimethyltransferase: DOT1L (113916359); [histone H4]-lysine20 N-methyltransferase SETD8: KMT5A (113912844); [histone H3]-lysine27 N-trimethyltransferase EZH2: EZH2 (113911424); [histone H3]-lysine4 N-methyltransferase: SETD7 (113924298); [histone H3]-lysine9 N-trimethyltransferase PRDM2: PRDM2 (113913969); [histone H3]-lysine36 N-dimethyltransferase SETMAR: 113917407; [histone H3]-lysine4 N-trimethyltransferase MLL4: KMT2B (113935548); [histone H3]-lysine36 N-dimethyltransferase NSD1: NSD1 (113929324); [histone H3]-lysine27 N-trimethyltransferase EZH1: EZH1 (113939411); [histone H3]-lysine9 N-trimethyltransferase SETDB2: SETDB2 (113919469); calmodulin-lysine N-methyltransferase: CAMKMT (113938701); [histone H4]-lysine20 N-methyltransferase PRDM6: PRDM6 (113929417); [histone H3]-lysine4 N-trimethyltransferase PRDM7/9: PRDM7 (113936160); [histone H3]-lysine9 N-methyltransferase: PRDM16 (113912626).
- Protein N6-methyl-L-lysine <=> Protein N6,N6-dimethyl-L-lysine. S-Adenosyl-L-methionine + Protein N6-methyl-L-lysine <=> S-Adenosyl-L-homocysteine + Protein N6,N6-dimethyl-L-lysine (R04866, EC 2.1.1.354, 2.1.1.355, 2.1.1.356, 2.1.1.357, 2.1.1.359, 2.1.1.360, 2.1.1.362, 2.1.1.370, 2.1.1.371, 2.1.1.60). Catalysed by [histone H3]-lysine4 N-trimethyltransferase ASH1L: ASH1L; [histone H3]-lysine4 N-trimethyltransferase MLL1: KMT2A; [histone H3]-lysine4 N-trimethyltransferase MLL2: KMT2D; [histone H3]-lysine4 N-trimethyltransferase MLL3: KMT2C; [histone H3]-lysine4 N-trimethyltransferase MLL5: KMT2E; [histone H3]-lysine9 N-trimethyltransferase SUV39H: SUV39H2, 113925008, SUV39H1; [histone H3]-lysine9 N-trimethyltransferase EHMT: EHMT2, EHMT1; [histone H3]-lysine4 N-trimethyltransferase SETD1: SETD1B, SETD1A; [histone H3]-lysine36 N-trimethyltransferase: SETD2; [histone H3]-lysine36 N-dimethyltransferase NSD2: NSD2; [histone H3]-lysine4 N-dimethyltransferase / [histone H3]-lysine27 N-dimethyltransferase: NSD3; [histone H3]-lysine4/36 N-trimethyltransferase SMYD: SMYD2, SMYD3, SMYD1; [histone H3]-lysine79 N-trimethyltransferase: DOT1L; [histone H4]-N-methyl-L-lysine20 N-methyltransferase: KMT5B (113913906), KMT5C (113935831); [histone H3]-lysine27 N-trimethyltransferase EZH2: EZH2; [histone H3]-lysine9 N-trimethyltransferase PRDM2: PRDM2; [histone H3]-lysine36 N-dimethyltransferase SETMAR: 113917407; [histone H3]-lysine4 N-trimethyltransferase MLL4: KMT2B; [histone H3]-lysine36 N-dimethyltransferase NSD1: NSD1; [histone H3]-lysine27 N-trimethyltransferase EZH1: EZH1; [histone H3]-lysine9 N-trimethyltransferase SETDB2: SETDB2; calmodulin-lysine N-methyltransferase: CAMKMT; [histone H3]-lysine4 N-trimethyltransferase PRDM7/9: PRDM7.
- Protein N6,N6-dimethyl-L-lysine <=> Protein N6,N6,N6-trimethyl-L-lysine. S-Adenosyl-L-methionine + Protein N6,N6-dimethyl-L-lysine <=> S-Adenosyl-L-homocysteine + Protein N6,N6,N6-trimethyl-L-lysine (R04867, EC 2.1.1.354, 2.1.1.355, 2.1.1.356, 2.1.1.359, 2.1.1.360, 2.1.1.366, 2.1.1.60). Catalysed by [histone H3]-lysine4 N-trimethyltransferase ASH1L: ASH1L; [histone H3]-lysine4 N-trimethyltransferase MLL1: KMT2A; [histone H3]-lysine4 N-trimethyltransferase MLL2: KMT2D; [histone H3]-lysine4 N-trimethyltransferase MLL3: KMT2C; [histone H3]-lysine4 N-trimethyltransferase MLL5: KMT2E; [histone H3]-lysine9 N-trimethyltransferase SUV39H: SUV39H2, 113925008, SUV39H1; [histone H3]-lysine9 N-trimethyltransferase EHMT: EHMT2, EHMT1; [histone H3]-N6,N6-dimethyl-lysine9 N-methyltransferase: SETDB1 (113925244); [histone H3]-lysine4 N-trimethyltransferase SETD1: SETD1B, SETD1A; [histone H3]-lysine36 N-trimethyltransferase: SETD2; [histone H3]-lysine36 N-dimethyltransferase NSD2: NSD2; [histone H3]-lysine4 N-dimethyltransferase / [histone H3]-lysine27 N-dimethyltransferase: NSD3; [histone H3]-lysine4/36 N-trimethyltransferase SMYD: SMYD2, SMYD3, SMYD1; [histone H3]-lysine79 N-trimethyltransferase: DOT1L; [histone H3]-lysine27 N-trimethyltransferase EZH2: EZH2; [histone H3]-lysine9 N-trimethyltransferase PRDM2: PRDM2; [histone H3]-lysine4 N-trimethyltransferase MLL4: KMT2B; [histone H3]-lysine36 N-dimethyltransferase NSD1: NSD1; [histone H3]-lysine27 N-trimethyltransferase EZH1: EZH1; [histone H3]-lysine9 N-trimethyltransferase SETDB2: SETDB2; calmodulin-lysine N-methyltransferase: CAMKMT; [histone H3]-lysine4 N-trimethyltransferase PRDM7/9: PRDM7.
- Glutaminyl-tRNA <=> L-Glutamyl-tRNA(Gln). Glutaminyl-tRNA + L-Glutamate + Orthophosphate + ADP <=> L-Glutamyl-tRNA(Gln) + L-Glutamine + ATP + H2O (R03905, EC 6.3.5.7). Catalysed by aspartyl-tRNA(Asn)/glutamyl-tRNA(Gln) amidotransferase subunit A: QRSL1 (113926689), 113929250; aspartyl-tRNA(Asn)/glutamyl-tRNA(Gln) amidotransferase subunit B: GATB (113924223); aspartyl-tRNA(Asn)/glutamyl-tRNA(Gln) amidotransferase subunit C: GATC (113912784).
- Chondroitin <=> Dermatan (R04104, EC 5.1.3.19). Catalysed by chondroitin-glucuronate 5-epimerase: DSEL (113912669), DSE (113927004).
- 3-Hydroxyisovaleryl-CoA <=> 3-Methylcrotonyl-CoA. 3-Hydroxyisovaleryl-CoA <=> 3-Methylcrotonyl-CoA + H2O (R04137, EC 4.2.1.17). Catalysed by enoyl-CoA hydratase: ECHS1; enoyl-CoA hydratase / 3-hydroxyacyl-CoA dehydrogenase / 3,2-trans-enoyl-CoA isomerase: EHHADH; enoyl-CoA hydratase / long-chain 3-hydroxyacyl-CoA dehydrogenase: HADHA.
- 2-Acyl-1-alkyl-sn-glycero-3-phosphate <=> 1-Alkyl-2-acylglycerol. 2-Acyl-1-alkyl-sn-glycero-3-phosphate + H2O <=> 1-Alkyl-2-acylglycerol + Orthophosphate (R04162, EC 3.1.3.4). Catalysed by phospholipid phosphatase: PLPP2, PLPP1, PLPP3.
- Globoside <=> alpha-D-Galactosyl-(1->4)-beta-D-galactosyl-(1->4)-beta-D-glucosyl-(1<->1)-ceramide. alpha-D-Galactosyl-(1->4)-beta-D-galactosyl-(1->4)-beta-D-glucosyl-(1<->1)-ceramide + N-Acetyl-D-galactosamine <=> Globoside + H2O (R04184, EC 3.2.1.52). Catalysed by hexosaminidase: HEXA, HEXB.
- alpha-D-Galactosyl-(1->4)-beta-D-galactosyl-(1->4)-beta-D-glucosyl-(1<->1)-ceramide <=> Lactosylceramide. alpha-D-Galactosyl-(1->4)-beta-D-galactosyl-(1->4)-beta-D-glucosyl-(1<->1)-ceramide + H2O <=> D-Galactose + Lactosylceramide (R03618, EC 3.2.1.22). Catalysed by alpha-galactosidase: GLA.
- (2S,3S)-3-Hydroxy-2-methylbutanoyl-CoA <=> 2-Methylacetoacetyl-CoA. (2S,3S)-3-Hydroxy-2-methylbutanoyl-CoA + NAD+ <=> 2-Methylacetoacetyl-CoA + NADH + H+ (R04203, EC 1.1.1.178, 1.1.1.35). Catalysed by 3-hydroxyacyl-CoA dehydrogenase: HADH; enoyl-CoA hydratase / 3-hydroxyacyl-CoA dehydrogenase / 3,2-trans-enoyl-CoA isomerase: EHHADH; 3-hydroxyacyl-CoA dehydrogenase / 3-hydroxy-2-methylbutyryl-CoA dehydrogenase: HSD17B10 (113931211).
- (2S,3S)-3-Hydroxy-2-methylbutanoyl-CoA <=> 2-Methylbut-2-enoyl-CoA. (2S,3S)-3-Hydroxy-2-methylbutanoyl-CoA <=> 2-Methylbut-2-enoyl-CoA + H2O (R04204, EC 4.2.1.17). Catalysed by enoyl-CoA hydratase: ECHS1; enoyl-CoA hydratase / 3-hydroxyacyl-CoA dehydrogenase / 3,2-trans-enoyl-CoA isomerase: EHHADH; enoyl-CoA hydratase / long-chain 3-hydroxyacyl-CoA dehydrogenase: HADHA.
- 2-Methylbut-2-enoyl-CoA <=> (S)-2-Methylbutanoyl-CoA. (S)-2-Methylbutanoyl-CoA + Acceptor <=> 2-Methylbut-2-enoyl-CoA + Reduced acceptor (R03172, EC 1.3.8.1, 1.3.8.5, 1.3.8.7). Catalysed by butyryl-CoA dehydrogenase: ACADS; acyl-CoA dehydrogenase: ACADM; short-chain 2-methylacyl-CoA dehydrogenase: ACADSB.
- 2-Aminoethylphosphonate <=> CMP-2-aminoethylphosphonate. CTP + 2-Aminoethylphosphonate <=> Diphosphate + CMP-2-aminoethylphosphonate (R04247, EC 2.7.7.14). Catalysed by ethanolamine-phosphate cytidylyltransferase: PCYT2.
- CMP-2-aminoethylphosphonate <=> Diacylglyceryl-2-aminoethylphosphonate. CMP-2-aminoethylphosphonate + 1,2-Diacyl-sn-glycerol <=> CMP + Diacylglyceryl-2-aminoethylphosphonate (R04920, EC 2.7.8.1). Catalysed by ethanolaminephosphotransferase: SELENOI; choline/ethanolamine phosphotransferase: CEPT1.
- trans-3-Hydroxy-L-proline <=> 1-Pyrroline-2-carboxylate. trans-3-Hydroxy-L-proline <=> 1-Pyrroline-2-carboxylate + H2O (R04374, EC 4.2.1.77). Catalysed by trans-L-3-hydroxyproline dehydratase: L3HYPDH (113909791).

This pathway is Metabolic pathways - Zalophus californianus (California sea lion).
KEGG pathway zca01100
